One subsystem of KBase model GCF_001008165.2, a genome-scale metabolic model of Croceibacterium atlanticum: 14 reactions and 17 genes.
The model file names no subsystems; reactions are grouped by the subsystem or pathway that their identifiers have in BiGG, VMH, KEGG or MetaCyc, so a group may be only a fragment of its pathway.

- H2O + O2 + L-Aspartate => NH3 + H2O2 + Oxaloacetate in the cytosol. L-Aspartic acid:oxygen oxidoreductase (deaminating) (EC 1.4.3.16, 1.4.3.2), encoded by WYH_RS09990.
- 2-Oxoglutarate + L-Aspartate <=> L-Glutamate + Oxaloacetate in the cytosol. L-Aspartate:2-oxoglutarate aminotransferase (EC 2.6.1.1), encoded by WYH_RS14440 and WYH_RS10235 and WYH_RS07670.
- L-Glutamine + D-fructose-6-phosphate <=> L-Glutamate + D-Glucosamine phosphate in the cytosol. L-glutamine:D-fructose-6-phosphate isomerase (deaminating) (EC 2.6.1.16), encoded by WYH_RS05475.
- 2 H2O + NAD + 1-Pyrroline-5-carboxylate <=> NADH + L-Glutamate + H+ in the cytosol. (S)-1-pyrroline-5-carboxylate:NAD+ oxidoreductase (EC 1.5.1.12), encoded by WYH_RS12970.
- H2O + NAD + L-Glutamate <=> NADH + NH3 + 2-Oxoglutarate + H+ in the cytosol. L-Glutamate:NAD+ oxidoreductase (deaminating) (EC 1.4.1.2, 1.4.1.3, 1.4.1.4), encoded by WYH_RS10500.
- H2O + NADP + L-Glutamate <=> NADPH + NH3 + 2-Oxoglutarate + H+ in the cytosol. L-Glutamate:NADP+ oxidoreductase (deaminating) (EC 1.4.1.3, 1.4.1.4), encoded by WYH_RS16185.
- NADP + 2 L-Glutamate <=> NADPH + 2-Oxoglutarate + L-Glutamine + H+ in the cytosol. L-Glutamate:NADP+ oxidoreductase (transaminating) (EC 1.4.1.13), encoded by WYH_RS10355 and WYH_RS10350.
- H2O + ATP + L-Aspartate + L-Glutamine => PPi + AMP + L-Glutamate + 2 H+ + L-Asparagine in the cytosol. L-aspartate:L-glutamine amido-ligase (AMP-forming) (EC 6.3.5.4), encoded by WYH_RS08600.
- ATP + NH3 + L-Glutamate => ADP + Phosphate + L-Glutamine + H+ in the cytosol. L-Glutamate:ammonia ligase (ADP-forming) (EC 6.3.1.2), encoded by WYH_RS06755.
- H2O + L-Glutamine => NH3 + L-Glutamate in the cytosol. L-Glutamine amidohydrolase (EC 3.5.1.2, 3.5.1.38, 6.3.5.4), encoded by WYH_RS00670.
- H2O + NAD + 4-Oxobutanoate => NADH + Succinate + 2 H+ in the cytosol. Succinate-semialdehyde:NAD+ oxidoreductase (EC 1.2.1.16, 1.2.1.24), encoded by WYH_RS09130.
- H2O + NAD + L-Alanine <=> NADH + NH3 + Pyruvate + H+ in the cytosol. L-Alanine:NAD+ oxidoreductase (deaminating) (EC 1.4.1.1), encoded by WYH_RS10175.
- ATP + L-Aspartate + Citrulline <=> PPi + AMP + 2 H+ + L-Argininosuccinate in the cytosol. L-Citrulline:L-aspartate ligase (AMP-forming) (EC 6.3.4.5), encoded by WYH_RS00630.
- L-Argininosuccinate <=> L-Arginine + Fumarate in the cytosol. 2-(Nomega-L-arginino)succinate arginine-lyase (fumarate-forming) (EC 4.3.2.1), encoded by WYH_RS06375.

Genes: WYH_RS09990, WYH_RS08600, WYH_RS06375, WYH_RS05475, WYH_RS12970, WYH_RS10500, WYH_RS09130, WYH_RS06755, WYH_RS00670, WYH_RS16185, WYH_RS10175, WYH_RS14440, WYH_RS10235, WYH_RS07670, WYH_RS00630, WYH_RS10355, WYH_RS10350

Subsystem: Alanine, aspartate and glutamate metabolism